One subsystem of Lactobacillus brevis WK12 (Tjmoutinho/Lactobacillus), a genome-scale metabolic model of Levilactobacillus brevis: 3 reactions and 1 gene.
The model file names no subsystems; reactions are grouped by the subsystem or pathway that their identifiers have in BiGG, VMH, KEGG or MetaCyc, so a group may be only a fragment of its pathway.

1. rxn07680, EC 1.1.1.211, 1.1.1.35
   NAD + 3-Hydroxy-OPC8-CoA ⇌ NADH + H+ + 3-Oxo-OPC8-CoA  (cytosol)
   Genes: 1580__SBML_DOT1SBML_DOT__peg_._838

2. rxn07688, EC 1.1.1.211, 1.1.1.35
   NAD + 3-Hydroxy-OPC4-CoA ⇌ NADH + H+ + 3-Oxo-OPC4-CoA  (cytosol)
   Genes: 1580__SBML_DOT1SBML_DOT__peg_._838

3. rxn07684, EC 1.1.1.211, 1.1.1.35
   NAD + 3-Hydroxy-OPC6-CoA ⇌ NADH + H+ + 3-Oxo-OPC6-CoA  (cytosol)
   Genes: 1580__SBML_DOT1SBML_DOT__peg_._838

Subsystem: alpha-Linolenic acid metabolism